output_orthofinder_from_HS (PaulineGHG/aucomana): 5-aminoimidazole ribonucleotide biosynthesis I
Organism: an organism or community that the file does not name
5 reactions and 5 genes.

1. phosphoribosylamine--glycine ligase (GLYRIBONUCSYN-RXN)
   glycine + 5-phospho-β-D-ribosylamine + ATP → H+ + ADP + phosphate + N1-(5-phospho-β-D-ribosyl)glycinamide  (cytosol)
   Genes: EC042_4372

2. phosphoribosylglycinamide formyltransferase (GART-RXN)
   an N10-formyltetrahydrofolate + N1-(5-phospho-β-D-ribosyl)glycinamide ⇌ a tetrahydrofolate + N2-formyl-N1-(5-phospho-β-D-ribosyl)glycinamide + H+  (cytosol)
   Genes: EC042_2701

3. phosphoribosylformylglycinamidine synthase (FGAMSYN-RXN)
   ATP + L-glutamine + N2-formyl-N1-(5-phospho-β-D-ribosyl)glycinamide + H2O → H+ + L-glutamate + ADP + phosphate + 2-(formamido)-N1-(5-phospho-β-D-ribosyl)acetamidine  (cytosol)
   Genes: EC042_2761

4. phosphoribosylformylglycinamidine cyclo-ligase (AIRS-RXN)
   ATP + 2-(formamido)-N1-(5-phospho-β-D-ribosyl)acetamidine → H+ + ADP + phosphate + 5-amino-1-(5-phospho-β-D-ribosyl)imidazole  (cytosol)
   Genes: EC042_2700

5. amidophosphoribosyltransferase (PRPPAMIDOTRANS-RXN)
   5-phospho-β-D-ribosylamine + L-glutamate + diphosphate ⇌ 5-phospho-α-D-ribose 1-diphosphate + L-glutamine + H2O  (cytosol)
   Genes: EC042_2553

Genes: EC042_2700, EC042_2761, EC042_2701, EC042_4372, EC042_2553